Fatty acid oxidation in Mus musculus (part 4 of 5)
Subsystem of Mus musculus (BaloniLab/iMiceBrain), a genome-scale metabolic model of Mus musculus. It holds 883 reactions and 84 genes.

527. Carnitine O-palmitoyltransferase (ELAIDCPT1)
   L-Carnitine + (2E)-Octadecenoyl Coenzyme A ⇌ CoA + Elaidic carnitine  (cytoplasm)
   Genes: Cpt1b or Cpt1c or Cpt1a

528. Transport into the mitochondria (carnitine) (ELAIDCRNt)
   Elaidic carnitine [cytoplasm] ⇌ Elaidic carnitine [mitochondrion]
   Genes: Slc25a20

529. Carnitine O-Palmitoyltransferase (HMR_2666)
   L-Carnitine + 9E-Octadecenoic Acid ⇌ CoA + Elaidic carnitine  (cytoplasm)
   Genes: Cpt1a or Cpt1c or Cpt1b

530. Carnitine fatty-acyl transferase (HPDCACRNCPT1)
   L-Carnitine + Heptadecanoyl Coenzyme A ⇌ CoA + Heptadecanoylcarnitine  (cytoplasm)
   Genes: Cpt1b or Cpt1a or Cpt1c

531. Heptadecanoate transport into the mitochondria (HPDCACRNt)
   Heptadecanoylcarnitine [cytoplasm] ⇌ Heptadecanoylcarnitine [mitochondrion]
   Genes: Slc25a20

532. Carnitine O-palmitoyltransferase (LNELDCCPT1)
   L-Carnitine + (6Z,9Z)-Octadecadienoyl Coenzyme A ⇌ CoA + 6Z,9Z-Octadecadienoylcarnitine  (cytoplasm)
   Genes: Cpt1b or Cpt1c or Cpt1a

533. Transport into the mitochondria (carnitine) (LNELDCCRNt)
   6Z,9Z-Octadecadienoylcarnitine [cytoplasm] ⇌ 6Z,9Z-Octadecadienoylcarnitine [mitochondrion]
   Genes: Slc25a20

534. Carnitine O-palmitoyltransferase (LNLCCPT1)
   L-Carnitine + Linoleic Coenzyme A ⇌ CoA + Linoleyl Carnitine  (cytoplasm)
   Genes: Cpt1b or Cpt1c or Cpt1a

535. Transport into the mitochondria (carnitine) (LNLCCRNt)
   Linoleyl Carnitine [cytoplasm] ⇌ Linoleyl Carnitine [mitochondrion]
   Genes: Slc25a20

536. Carnitine O-palmitoyltransferase (LNLNCACPT1)
   L-Carnitine + Alpha-Linolenoyl Coenzyme A ⇌ CoA + Alpha-Linolenyl Carnitine  (cytoplasm)
   Genes: Cpt1b or Cpt1c or Cpt1a

537. Transport into the mitochondria (carnitine) (LNLNCACRNt)
   Alpha-Linolenyl Carnitine [cytoplasm] ⇌ Alpha-Linolenyl Carnitine [mitochondrion]
   Genes: Slc25a20

538. Carnitine O-palmitoyltransferase (LNLNCGCPT1)
   L-Carnitine + Gamma-Linolenoyl Coenzyme A ⇌ CoA + Gamma-Linolenoylcarnitine  (cytoplasm)
   Genes: Cpt1b or Cpt1c or Cpt1a

539. Transport into the mitochondria (carnitine) (LNLNCGCRNt)
   Gamma-Linolenoylcarnitine [cytoplasm] ⇌ Gamma-Linolenoylcarnitine [mitochondrion]
   Genes: Slc25a20

540. Carnitine fatty-acyl transferase (PTDCACRNCPT1)
   L-Carnitine + Pentadecanoyl Coenzyme A ⇌ CoA + Pentadecanoylcarnitine  (cytoplasm)
   Genes: Cpt1b or Cpt1a or Cpt1c

541. Pentadecanoate transport into the mitochondria (PTDCACRNt)
   Pentadecanoylcarnitine [cytoplasm] ⇌ Pentadecanoylcarnitine [mitochondrion]
   Genes: Slc25a20

542. Carnitine fatty-acyl transferase (RTOTAL3CRNCPT1)
   L-Carnitine + R Total 3 Coenzyme A ⇌ CoA + R Total 3 Carnitine  (cytoplasm)
   Genes: Cpt1b or Cpt1a or Cpt1c

543. R group transport into the mitochondria (RTOTAL3CRNt)
   R Total 3 Carnitine [cytoplasm] ⇌ R Total 3 Carnitine [mitochondrion]
   Genes: Slc25a20

544. Carnitine O-palmitoyltransferase (STRDNCCPT1)
   L-Carnitine + Stearidonoyl Coenzyme A ⇌ CoA + 6Z,9Z,12Z,15Z-Octadecatetraenoylcarnitine  (cytoplasm)
   Genes: Cpt1b or Cpt1c or Cpt1a

545. Transport into the mitochondria (carnitine) (STRDNCCRNt)
   6Z,9Z,12Z,15Z-Octadecatetraenoylcarnitine [cytoplasm] ⇌ 6Z,9Z,12Z,15Z-Octadecatetraenoylcarnitine [mitochondrion]
   Genes: Slc25a20

546. Carnitine O-palmitoyltransferase (TETPENT3CPT1)
   L-Carnitine + (9Z,12Z,15Z,18Z,21Z)-Tetracosapentaenoyl Coenzyme A ⇌ CoA + 9Z,12Z,15Z,18Z,21Z-Tetracosapentaenoylcarnitine  (cytoplasm)
   Genes: Cpt1b or Cpt1c or Cpt1a

547. Transport into the mitochondria (carnitine) (TETPENT3CRNt)
   9Z,12Z,15Z,18Z,21Z-Tetracosapentaenoylcarnitine [cytoplasm] ⇌ 9Z,12Z,15Z,18Z,21Z-Tetracosapentaenoylcarnitine [mitochondrion]
   Genes: Slc25a20

548. Carnitine O-palmitoyltransferase (TETPENT6CPT1)
   L-Carnitine + Tetracosa-6,9,12,15,18-All-Cis-Pentaenoyl Coenzyme A ⇌ CoA + 6Z,9Z,12Z,15Z,18Z-Tetracosapentaenoylcarnitine  (cytoplasm)
   Genes: Cpt1b or Cpt1c or Cpt1a

549. Transport into the mitochondria (carnitine) (TETPENT6CRNt)
   6Z,9Z,12Z,15Z,18Z-Tetracosapentaenoylcarnitine [cytoplasm] ⇌ 6Z,9Z,12Z,15Z,18Z-Tetracosapentaenoylcarnitine [mitochondrion]
   Genes: Slc25a20

550. Carnitine O-palmitoyltransferase (TETTET6CPT1)
   L-Carnitine + (9Z,12Z,15Z,18Z)-Tetracosatetraenoyl Coenzyme A ⇌ CoA + 9Z,12Z,15Z,18Z-Tetracosatetraenoylcarnitine  (cytoplasm)
   Genes: Cpt1b or Cpt1c or Cpt1a

551. Transport into the mitochondria (carnitine) (TETTET6CRNt)
   9Z,12Z,15Z,18Z-Tetracosatetraenoylcarnitine [cytoplasm] ⇌ 9Z,12Z,15Z,18Z-Tetracosatetraenoylcarnitine [mitochondrion]
   Genes: Slc25a20

552. Carnitine O-palmitoyltransferase (TMNDNCCPT1)
   L-Carnitine + Eicosa-5,8,11,14,17-All-Cis-Pentaenoyl Coenzyme A ⇌ CoA + 5Z,8Z,11Z,14Z,17Z-Eicosapentaenoylcarnitine  (cytoplasm)
   Genes: Cpt1b or Cpt1c or Cpt1a

553. Transport into the mitochondria (carnitine) (TMNDNCCRNt)
   5Z,8Z,11Z,14Z,17Z-Eicosapentaenoylcarnitine [cytoplasm] ⇌ 5Z,8Z,11Z,14Z,17Z-Eicosapentaenoylcarnitine [mitochondrion]
   Genes: Slc25a20

554. Palmitoyl Coenzyme A:L-Carnitine O-Palmitoyltransferase (r0431_1)
   H+ + L-Carnitine + Malonyl Coenzyme A ⇌ CoA + Malonyl-Carnitin  (cytoplasm)
   Genes: Cpt1a and Cpt2

555. Production of Decanoylcarnitine (C100CPT1)
   L-Carnitine + Decanoyl Coenzyme A (N-C10:0 Coenzyme A) ⇌ CoA + Decanoyl Carnitine  (cytoplasm)
   Genes: Cpt1a or Cpt1b or Cpt1c

556. Production of Decenoylcarnitine (C101CPT1)
   L-Carnitine + Decenoyl Coenzyme A ⇌ CoA + Decenoyl Carnitine  (cytoplasm)
   Genes: Cpt1a or Cpt1b or Cpt1c

557. Production of Decadienoylcarnitine (C102CPT1)
   L-Carnitine + Decadienoyl Coenzyme A ⇌ CoA + Decadienoyl Carnitine  (cytoplasm)
   Genes: Cpt1a or Cpt1b or Cpt1c

558. Production of Dodecanoylcarnitine (C120CPT1)
   L-Carnitine + Lauroyl Coenzyme A ⇌ CoA + Lauroyl Carnitine  (cytoplasm)
   Genes: Cpt1a or Cpt1b or Cpt1c

559. Production of Dodecenoylcarnitine (C121CPT1)
   L-Carnitine + Trans-Dodec-2-Enoyl Coenzyme A ⇌ CoA + Dodecenoyl Carnitine  (cytoplasm)
   Genes: Cpt1a or Cpt1b or Cpt1c

560. Carnitine O-palmitoyltransferase (TTDCPT1)
   L-Carnitine + Myristoyl Coenzyme A ⇌ CoA + Tetradecenoylcarnitine(5)  (cytoplasm)
   Genes: Cpt1a or Cpt1b or Cpt1c

561. Transport into the mitochondria (carnitine) (TTDCRNt)
   Tetradecenoylcarnitine(5) [cytoplasm] ⇌ Tetradecenoylcarnitine(5) [mitochondrion]
   Genes: Slc25a20

562. Carnitine O-Palmitoyltransferase (HMR_2611)
   2 H+ + L-Carnitine + 9E-Tetradecenoyl Coenzyme A ⇌ CoA + Tetradecenoylcarnitine(5)  (cytoplasm)
   Genes: Cpt1a or Cpt1c or Cpt1b

563. Production of Tetradecenoylcarnitine (C141CPT1)
   L-Carnitine + Tetradecenoyl Coenzyme A ⇌ CoA + Tetradecenoyl Carnitine  (cytoplasm)
   Genes: Cpt1a or Cpt1b or Cpt1c

564. Production of Tetradecadienoylcarnitine (C142CPT1)
   L-Carnitine + Tetradecadienoyl Coenzyme A ⇌ CoA + Tetradecadienoyl Carnitine  (cytoplasm)
   Genes: Cpt1a or Cpt1b or Cpt1c

565. Production of Hexadecanedioylcarnitine (C16DCc)
   L-Carnitine + Hexadecanedioyl Coenzyme A ⇌ CoA + Hexadecanedioic Acid Mono-L-Carnitine Ester  (cytoplasm)
   Genes: Cpt1a or Cpt1b or Cpt1c

566. Transport of Hexadecanedioic Acid Mono-L-Carnitine Ester into Extra Cellular Space (C16DCe)
   Hexadecanedioic Acid Mono-L-Carnitine Ester [cytoplasm] → Hexadecanedioic Acid Mono-L-Carnitine Ester [extracellular]

567. Production of butyrylcarnitine (C40CPT1)
   L-Carnitine + Butanoyl Coenzyme A ⇌ CoA + Butyryl Carnitine  (cytoplasm)
   Genes: Cpt1a or Cpt1b or Cpt1c

568. Production of isovalerylcarnitine (C50CPT1)
   L-Carnitine + Isovaleryl Coenzyme A ⇌ CoA + Isovaleryl Carnitine  (cytoplasm)
   Genes: Cpt1a or Cpt1b or Cpt1c

569. Transport of isovaleryl carnitine into the extra cellular space (IVCRNe)
   Isovaleryl Carnitine [cytoplasm] → Isovaleryl Carnitine [extracellular]

570. Production of Ocetenoylcarnitine (C81CPT1)
   L-Carnitine + Octenoyl Coenzyme A ⇌ CoA + Octenoyl Carnitine  (cytoplasm)
   Genes: Cpt1a or Cpt1b or Cpt1c

571. Malonylcoa->Malonylcarnitine (FAOXC3DC)
   L-Carnitine + Malonyl Coenzyme A ⇌ CoA + Malonyl Carnitine  (cytoplasm)
   Genes: Cpt1a or Cpt1b or Cpt1c

572. Production of Glutaryl Carnitine (FAOXC5C5DCc)
   H+ + L-Carnitine + Glutaryl Coenzyme A ⇌ CoA + Glutaryl Carnitine  (cytoplasm)
   Genes: Cpt1a or Cpt1b or Cpt1c

573. Transport of Glutaryl Carnitine into the Extra Cellular Fluid (C5DCe)
   Glutaryl Carnitine [cytoplasm] → Glutaryl Carnitine [extracellular]

574. (3-Hydroxyisovalerylcoa->3-Hydroxyisovalerylcarnitine) (FAOXC5OHc)
   L-Carnitine + 3-Hydroxyisovaleryl Coenzyme A ⇌ CoA + 3-Hydroxy-Isovaleryl Carnitine  (cytoplasm)
   Genes: Cpt1a or Cpt1b or Cpt1c

575. Transport of 11-Octadecenoyl Carnitine into the Mitochondrial Matrix (OCD11COACPT1_1)
   L-Carnitine + 11-Octadecenoyl Coenzyme A ⇌ CoA + 11-Octadecenoyl Carnitine  (cytoplasm)
   Genes: Cpt1a or Cpt1b or Cpt1c

576. Transport of 11-octadecenoyl carnitine into the mitochondrial matrix (OCD11CRNCACT)
   11-Octadecenoyl Carnitine [cytoplasm] ⇌ 11-Octadecenoyl Carnitine [mitochondrion]
   Genes: Slc25a20

577. Transport of Octadecenoyl Coenzyme A into Mitochondrial Matrix (OCTDECCPT1)
   L-Carnitine + Octadecenoyl Coenzyme A ⇌ CoA + Octadecenoyl Carnitine (Hypothetical, Position Of Double Bond Unknown)  (cytoplasm)
   Genes: Cpt1a or Cpt1b or Cpt1c

578. Transport of Octadecenoyl Coenzyme A into Mitochondrial Matrix (OCTDECCACT)
   Octadecenoyl Carnitine (Hypothetical, Position Of Double Bond Unknown) [cytoplasm] ⇌ Octadecenoyl Carnitine (Hypothetical, Position Of Double Bond Unknown) [mitochondrion]
   Genes: Slc25a20

579. Carnitine O-Palmitoyltransferase (HMR_2602)
   CoA + Dodecanoylcarnitine ⇌ L-Carnitine + Lauroyl Coenzyme A  (cytoplasm)
   Genes: Cpt1a or Cpt1c or Cpt1b

580. Carnitine O-Palmitoyltransferase (HMR_2608)
   CoA + Tetradecanoylcarnitine ⇌ L-Carnitine + Myristoyl Coenzyme A  (cytoplasm)
   Genes: Cpt1a or Cpt1c or Cpt1b

581. Carnitine O-Palmitoyltransferase (HMR_2620)
   L-Carnitine + 5Z-Tetradecenoyl Coenzyme A ⇌ CoA + Tetradecenoylcarnitine(9)  (cytoplasm)
   Genes: Cpt1a or Cpt1c or Cpt1b

582. Carnitine O-Palmitoyltransferase (HMR_2648)
   L-Carnitine + 10Z-Heptadecenoyl Coenzyme A ⇌ CoA + Heptadecenoylcarnitine(7)  (cytoplasm)
   Genes: Cpt1a or Cpt1c or Cpt1b

583. Carnitine O-Palmitoyltransferase (HMR_2651)
   L-Carnitine + 9Z-Heptadecenoyl Coenzyme A ⇌ CoA + Heptadecenoylcarnitine(8)  (cytoplasm)
   Genes: Cpt1a or Cpt1c or Cpt1b

584. Carnitine O-palmitoyltransferase (VACCCPT1)
   L-Carnitine + 11Z-Octadecenoyl Coenzyme A ⇌ CoA + Octadecenoylcarnitine(7)  (cytoplasm)
   Genes: Cpt1a or Cpt1c or Cpt1b

585. Carnitine O-Palmitoyltransferase (HMR_2669)
   L-Carnitine + 7Z-Octadecenoyl Coenzyme A ⇌ CoA + Octadecenoylcarnitine(11)  (cytoplasm)
   Genes: Cpt1a or Cpt1c or Cpt1b

586. Carnitine O-Palmitoyltransferase (HMR_2675)
   CoA + Nonadecanoylcarnitine ⇌ L-Carnitine + Nonadecanoyl Coenzyme A  (cytoplasm)
   Genes: Cpt1a or Cpt1c or Cpt1b

587. Palmitoyl Coenzyme A Hydrolase (HMR_0280)
   H2O + Nonadecanoyl Coenzyme A → H+ + CoA + Nonadecanoic Acid  (cytoplasm)
   Genes: Acot7 or Acot2 or Baat or Acot4 or Acot3 or Acot6

588. Carnitine O-Palmitoyltransferase (HMR_2681)
   L-Carnitine + 13Z-Eicosenoyl Coenzyme A ⇌ CoA + Eicosenoylcarnitine(7)  (cytoplasm)
   Genes: Cpt1a or Cpt1c or Cpt1b

589. Carnitine O-Palmitoyltransferase (HMR_2684)
   L-Carnitine + 11Z-Eicosenoyl Coenzyme A ⇌ CoA + Eicosenoylcarnitine(9)  (cytoplasm)
   Genes: Cpt1a or Cpt1c or Cpt1b

590. Carnitine O-Palmitoyltransferase (HMR_2687)
   L-Carnitine + 9Z-Eicosenoyl Coenzyme A ⇌ CoA + Eicosenoylcarnitine(11)  (cytoplasm)
   Genes: Cpt1a or Cpt1c or Cpt1b

591. Carnitine O-Palmitoyltransferase (HMR_2690)
   L-Carnitine + 8Z,11Z-Eicosadienoyl Coenzyme A ⇌ CoA + 8Z,11Z-Eicosadienoylcarnitine  (cytoplasm)
   Genes: Cpt1a or Cpt1c or Cpt1b

592. Carnitine O-Palmitoyltransferase (HMR_2693)
   L-Carnitine + 5Z,8Z,11Z-Eicosatrienoyl Coenzyme A ⇌ CoA + 5Z,8Z,11Z-Eicosatrienoylcarnitine  (cytoplasm)
   Genes: Cpt1a or Cpt1c or Cpt1b

593. Carnitine O-Palmitoyltransferase (HMR_2699)
   CoA + Heneicosanoylcarnitine ⇌ L-Carnitine + Heneicosanoyl Coenzyme A  (cytoplasm)
   Genes: Cpt1a or Cpt1c or Cpt1b

594. Palmitoyl Coenzyme A Hydrolase (HMR_0310)
   H2O + Heneicosanoyl Coenzyme A → H+ + CoA + Heneicosanoic Acid  (cytoplasm)
   Genes: Acot7 or Acot2 or Baat or Acot4 or Acot3 or Acot6

595. Carnitine O-Palmitoyltransferase (HMR_2705)
   L-Carnitine + Docosenoyl Coenzyme A ⇌ CoA + Docosenoylcarnitine  (cytoplasm)
   Genes: Cpt1a or Cpt1c or Cpt1b

596. Carnitine O-Palmitoyltransferase (HMR_2708)
   L-Carnitine + 11Z-Docosenoyl Coenzyme A ⇌ CoA + Docosenoylcarnitine(11)  (cytoplasm)
   Genes: Cpt1a or Cpt1c or Cpt1b

597. Carnitine O-Palmitoyltransferase (HMR_2711)
   CoA + Octadecatrienoylcarnitine ⇌ L-Carnitine + Alpha-Linolenoyl Coenzyme A  (cytoplasm)
   Genes: Cpt1a or Cpt1c or Cpt1b

598. Carnitine O-Palmitoyltransferase (HMR_2733)
   L-Carnitine + 11Z,14Z,17Z-Eicosatrienoyl Coenzyme A ⇌ CoA + 11Z,14Z,17Z-Eicosatrienoylcarnitine  (cytoplasm)
   Genes: Cpt1a or Cpt1c or Cpt1b

599. Carnitine O-Palmitoyltransferase (HMR_2736)
   L-Carnitine + 13Z,16Z,19Z-Docosatrienoyl Coenzyme A ⇌ CoA + 13Z,16Z,19Z-Docosatrienoylcarnitine  (cytoplasm)
   Genes: Cpt1a or Cpt1c or Cpt1b

600. Carnitine O-Palmitoyltransferase (HMR_2739)
   L-Carnitine + 10Z,13Z,16Z,19Z-Docosatetraenoyl Coenzyme A ⇌ CoA + 10Z,13Z,16Z,19Z-Docosatetraenoylcarnitine  (cytoplasm)
   Genes: Cpt1a or Cpt1c or Cpt1b

601. Carnitine O-Palmitoyltransferase (HMR_2768)
   L-Carnitine + (11Z,14Z)-Icosadienoyl Coenzyme A ⇌ CoA + 11Z,14Z-Eicosadienoylcarnitine  (cytoplasm)
   Genes: Cpt1a or Cpt1c or Cpt1b

602. Carnitine O-Palmitoyltransferase (HMR_2771)
   L-Carnitine + 13Z,16Z-Docosadienoyl Coenzyme A ⇌ H+ + CoA + 13Z,16Z-Docosadienoylcarnitine  (cytoplasm)
   Genes: Cpt1a or Cpt1c or Cpt1b

603. Alpha-Linolenoyl-CoA hydrolase (18:3(9Z,12Z,15Z)) (FACOAE1839Z12Z15Z), EC 3.1.2.2
   H2O + Alpha-Linolenoyl Coenzyme A → H+ + CoA + Alpha-Linolenate  (cytoplasm)
   Genes: Acot7 or Acot2 or Baat or Acot4 or Acot3 or Acot6

604. Alpha-Linolenic acid:CoA ligase (AMP-forming) (FACOAL1832), EC 6.2.1.3
   ATP + CoA + Alpha-Linolenate → AMP + Diphosphate + Alpha-Linolenoyl Coenzyme A  (cytoplasm)
   Genes: Acsl1

605. Fatty-acid-CoA thioesterase (tetradecanoate) (FACOAE140), EC 3.1.2.2
   H2O + Myristoyl Coenzyme A → H+ + CoA + Tetradecanoic Acid  (cytoplasm)
   Genes: Acot7 or Acot2 or Baat or Acot4 or Acot3 or Acot6

606. Fatty acid  CoA ligase  tetradecanoate (FACOAL140)
   ATP + CoA + Tetradecanoic Acid → AMP + Diphosphate + Myristoyl Coenzyme A  (cytoplasm)
   Genes: Acsl3

607. Fatty-acid-CoA thioesterase (dodecanoate) (FACOAE120), EC 3.1.2.2
   H2O + Lauroyl Coenzyme A → H+ + CoA + Dodecanoic Acid  (cytoplasm)
   Genes: Acot7 or Acot2 or Baat or Acot4 or Acot3 or Acot6

608. Transport of Docosanoic Acid by Diffusion (DOCOSACTDr)
   Docosanoic Acid [cytoplasm] ⇌ Docosanoic Acid [endoplasmic_reticulum]

609. Fatty Acid Omega Oxidation (C22->W-Ohc22), Endoplasmatic Reticulum (FAOXC22OHC22r)
   NADPH + Oxygen + Docosanoic Acid → NADP+ + H2O + W-Hydroxydocosanoicacid  (endoplasmic_reticulum)
   Genes: Cyp4f18 and Cyp4f13

610. Transport of W-Hydroxydocosanoic Acid by Diffusion (OMHDOCOSACTD)
   W-Hydroxydocosanoicacid [endoplasmic_reticulum] ⇌ W-Hydroxydocosanoicacid [cytoplasm]

611. Fatty Acid Omega Oxidation (W-Ohc22->C22Dc) (FAOXOHC22C22DCc)
   H2O + 2 NAD+ + W-Hydroxydocosanoicacid → 2 H+ + 2 NADH + Docosanedioicacid  (cytoplasm)
   Genes: Adh5 and Aldh3a2

612. Excretion of Docosanedioic Acid (DOCOSDIACTD)
   Docosanedioicacid [cytoplasm] ⇌ Docosanedioicacid [extracellular]

613. Fatty Acid Beta Oxidation (C22:1->C20:1), Peroxisomal (FAOXC221C201x)
   NAD+ + CoA + Oxygen + H2O + 13-Docosenoyl Coenzyme A → H+ + NADH + Acetyl Coenzyme A + Hydrogen Peroxide + 11-Eicosenoyl Coenzyme A  (peroxisome)
   Genes: Acox1 and Ehhadh and Hsd17b4 and Acaa1b

614. Fatty Acid Beta Xoidation (C20:1->C18:1), Peroxisomal (FAOXC201C181x)
   NAD+ + CoA + Oxygen + H2O + 11-Eicosenoyl Coenzyme A → H+ + NADH + Acetyl Coenzyme A + Hydrogen Peroxide + 9-Octadecenoyl Coenzyme A  (peroxisome)
   Genes: Acox1 and Ehhadh and Hsd17b4 and Acaa1b

615. Fatty Acid Beta Xoidation (C18:1->C16:1), Peroxisomal (FAOXC181C161x)
   NAD+ + CoA + Oxygen + H2O + 9-Octadecenoyl Coenzyme A → H+ + NADH + Acetyl Coenzyme A + Hydrogen Peroxide + 7-Hexadecenoyl Coenzyme A  (peroxisome)
   Genes: Acox1 and Ehhadh and Hsd17b4 and Acaa1b

616. Fatty Acid Beta Xoidation (C16:1->C14:1), Peroxisomal (FAOXC161C141x)
   NAD+ + CoA + Oxygen + H2O + 7-Hexadecenoyl Coenzyme A → H+ + NADH + Acetyl Coenzyme A + Hydrogen Peroxide + 5-Tetradecenoyl Coenzyme A  (peroxisome)
   Genes: Acox1 and Ehhadh and Hsd17b4 and Acaa1b

617. Fatty Acid Beta Xoidation (C14:1->C12:1), Peroxisomal (FAOXC141C121x)
   NAD+ + CoA + Oxygen + H2O + 5-Tetradecenoyl Coenzyme A → H+ + NADH + Acetyl Coenzyme A + Hydrogen Peroxide + Cis-Dodec-3-Enoyl Coenzyme A  (peroxisome)
   Genes: Acox1 and Ehhadh and Hsd17b4 and Acaa1b

618. Isomerization (C12:1), Peroxisomal (FAOXC121x)
   Cis-Dodec-3-Enoyl Coenzyme A → Trans-Dodec-2-Enoyl Coenzyme A  (peroxisome)
   Genes: Ehhadh or Eci2

619. 3 hydroxyacyl CoA dehydratase  3 hydroxydodecanoyl CoA   peroxisomal (ECOAH5p), EC 4.2.1.17, 4.2.1.74
   H2O + Trans-Dodec-2-Enoyl Coenzyme A → (S)-3-Hydroxydodecanoyl Coenzyme A  (peroxisome)
   Genes: Hadha and Ehhadh and Echs1

620. 3 hydroxyacyl CoA dehydrogenase  3 oxodecanoyl CoA   peroxisomal (HACD5p), EC 1.1.1.211, 1.1.1.35
   NAD+ + (S)-3-Hydroxydodecanoyl Coenzyme A → H+ + NADH + 3-Oxododecanoyl Coenzyme A  (peroxisome)
   Genes: Hadha and Ehhadh and Hadh

621. Acetyl CoA C acyltransferase  decanoyl CoA   peroxisomal (ACACT5p), EC 2.3.1.9
   CoA + 3-Oxododecanoyl Coenzyme A → Acetyl Coenzyme A + Decanoyl Coenzyme A (N-C10:0 Coenzyme A)  (peroxisome)
   Genes: Acaa1b

622. Acyl CoA oxidase  decanoyl CoA   peroxisomal (ACOAO4p)
   Decanoyl Coenzyme A (N-C10:0 Coenzyme A) + Oxygen → Hydrogen Peroxide + Trans-Dec-2-Enoyl Coenzyme A  (peroxisome)
   Genes: Acox3 or Acox1

623. Fatty Acid Beta Xoidation (C12:1->C10), Peroxisomal (FAOXC121C10x)
   NAD+ + CoA + H2O + Trans-Dodec-2-Enoyl Coenzyme A → H+ + NADH + Acetyl Coenzyme A + Decanoyl Coenzyme A (N-C10:0 Coenzyme A)  (peroxisome)
   Genes: Ehhadh and Hsd17b4 and Acaa1b

624. Fatty Acid Beta Oxidation (C22:5->C22:6), Peroxisomal (FAOXC225C226x)
   Oxygen + (4Z,7Z,10Z,13Z,16Z)-Docosapentaenoyl Coenzyme A → Hydrogen Peroxide + 2,4,7,10,13,16-Docosahexenoyl Coenzyme A  (peroxisome)
   Genes: Acox1

625. Fatty Acid Beta Oxidation (C22:6->C22:5), Peroxisomal (FAOXC226C225x)
   H+ + NADPH + 2,4,7,10,13,16-Docosahexenoyl Coenzyme A → NADP+ + 3,7,10,13,16-Docosapentenoyl Coenzyme A  (peroxisome)
   Genes: Decr2

626. Isomerization (C22:5), Peroxisomal (FAOXC225x)
   3,7,10,13,16-Docosapentenoyl Coenzyme A → 2,7,10,13,16-Docosapentenoyl Coenzyme A  (peroxisome)
   Genes: Ehhadh or Eci2

627. Fatty Acid Beta Oxidation (C22:5->C20:4), Peroxisomal (FAOXC225C204x)
   NAD+ + CoA + H2O + 2,7,10,13,16-Docosapentenoyl Coenzyme A → H+ + NADH + Acetyl Coenzyme A + 5,8,11,14-Eicosatetraenoyl Coenzyme A  (peroxisome)
   Genes: Ehhadh and Hsd17b4 and Acaa1b

628. Fatty Acid Beta Oxidation (C20:4->C20:5), Peroxisomal (FAOXC204C205x)
   Oxygen + 5,8,11,14-Eicosatetraenoyl Coenzyme A → Hydrogen Peroxide + 2,5,8,11,14-Eicosapentaenoyl Coenzyme A  (peroxisome)
   Genes: Acox1

629. Fatty Acid Beta Oxidation (C20:5->C18:4), Peroxisomal (FAOXC205C184x)
   NAD+ + CoA + H2O + 2,5,8,11,14-Eicosapentaenoyl Coenzyme A → H+ + NADH + Acetyl Coenzyme A + 3,6,9,12-Octadecatetraenoyl Coenzyme A  (peroxisome)
   Genes: Ehhadh and Hsd17b4 and Acaa1b

630. Isomerization (C18:4), Peroxisomal (FAOXC184x)
   3,6,9,12-Octadecatetraenoyl Coenzyme A → 2,6,9,12-Octadecatetraenoyl Coenzyme A  (peroxisome)
   Genes: Ehhadh or Eci2

631. Fatty Acid Beta Oxidation (C18:4->C16:3), Peroxisomal (FAOXC184C163x)
   NAD+ + CoA + H2O + 2,6,9,12-Octadecatetraenoyl Coenzyme A → H+ + NADH + Acetyl Coenzyme A + 4,7,10-Hexadecatrienoyl Coenzyme A  (peroxisome)
   Genes: Ehhadh and Hsd17b4 and Acaa1b

632. Fatty Acid Beta Oxidation (C16:3->C16:4), Peroxisomal (FAOXC163C164x)
   Oxygen + 4,7,10-Hexadecatrienoyl Coenzyme A → Hydrogen Peroxide + 2,4,7,10-Hexadecatetraenoyl Coenzyme A  (peroxisome)
   Genes: Acox1

633. Fatty Acid Beta Oxidation (C16:4->C16:3), Peroxisomal (FAOXC164C163x)
   H+ + NADPH + 2,4,7,10-Hexadecatetraenoyl Coenzyme A → NADP+ + 3,7,10-Hexadecatrienoyl Coenzyme A  (peroxisome)
   Genes: Decr2

634. Isomerization (C16:3), Peroxisomal (FAOXC163x)
   3,7,10-Hexadecatrienoyl Coenzyme A → 2,7,10-Hexadecatrienoyl Coenzyme A  (peroxisome)
   Genes: Ehhadh or Eci2

635. Fatty Acid Beta Oxidation (C16:3->C14:2), Peroxisomal (FAOXC163C142x)
   NAD+ + CoA + H2O + 2,7,10-Hexadecatrienoyl Coenzyme A → H+ + NADH + Acetyl Coenzyme A + 5,8-Tetradecadienoyl Coenzyme A  (peroxisome)
   Genes: Ehhadh and Hsd17b4 and Acaa1b

636. Fatty Acid Beta Oxidation (C14:2->C12:2), Peroxisomal (FAOXC142C122x)
   NAD+ + CoA + Oxygen + H2O + 5,8-Tetradecadienoyl Coenzyme A → H+ + NADH + Acetyl Coenzyme A + Hydrogen Peroxide + 3,6-Dodecadienoyl Coenzyme A  (peroxisome)
   Genes: Acox1 and Ehhadh and Hsd17b4 and Acaa1b

637. Isomerization (C12:2), Peroxisomal (FAOXC122x)
   3,6-Dodecadienoyl Coenzyme A → 2,6-Dodecadienoyl Coenzyme A  (peroxisome)
   Genes: Ehhadh or Eci2

638. Fatty Acid Beta Oxidation (C12:2->C10:1), Peroxisomal (FOAXC122C101x)
   NAD+ + CoA + H2O + 2,6-Dodecadienoyl Coenzyme A → H+ + NADH + Acetyl Coenzyme A + 4-Decenoyl Coenzyme A  (peroxisome)
   Genes: Ehhadh and Hsd17b4 and Acaa1b

639. Fatty Acid Omega Oxidation (W-Ohc16->C16Dc) (FAOXOHC16C16DCc)
   H2O + 2 NAD+ + Omega Hydroxy Hexadecanoate (N-C16:0) → 2 H+ + 2 NADH + Hexadecanediocacid  (cytoplasm)
   Genes: Adh5 and Aldh3a2

640. Transport of Hexadecanedioc Acid by Diffusion (HEXDIACtr)
   Hexadecanediocacid [cytoplasm] ⇌ Hexadecanediocacid [endoplasmic_reticulum]

641. Fatty Acid Activation (C16Dc), Endoplasmatic Reticulum (FAOXC16DCr)
   ATP + CoA + Hexadecanediocacid → AMP + Diphosphate + Hexadecanedioyl Coenzyme A  (endoplasmic_reticulum)
   Genes: Acsl5

642. Transport of Hexadecanedioyl Coa (HEXDICOAACBP)
   Hexadecanedioyl Coenzyme A [endoplasmic_reticulum] ⇌ Hexadecanedioyl Coenzyme A [cytoplasm]
   Genes: Dbi

643. Transport of Hexadecanedioyl Coa (HEXDICOAACBPx)
   Hexadecanedioyl Coenzyme A [endoplasmic_reticulum] → Hexadecanedioyl Coenzyme A [peroxisome]
   Genes: Dbi

644. Fatty Acid Beta Oxidation (C16Dc->C14Dc), Peroxisomal (FAOXC16DCC14DCx)
   NAD+ + CoA + Oxygen + H2O + Hexadecanedioyl Coenzyme A → H+ + NADH + Acetyl Coenzyme A + Hydrogen Peroxide + Tetradecanedioyl Coenzyme A  (peroxisome)
   Genes: Acox1 and Ehhadh and Hsd17b4 and Acaa1b

645. Fatty Acid Beta Oxidation (C14Dc->C12Dc), Peroxisomal (FAOXC14DCC12DCx)
   NAD+ + CoA + Oxygen + H2O + Tetradecanedioyl Coenzyme A → H+ + NADH + Acetyl Coenzyme A + Hydrogen Peroxide + Dodecanedioyl Coenzyme A  (peroxisome)
   Genes: Acox1 and Ehhadh and Hsd17b4 and Acaa1b

646. Thioesterification of Dodecanedioyl Coenzyme A for Release into Cytosol (C12DCACOT)
   H2O + Dodecanedioyl Coenzyme A → H+ + CoA + Dodecanedioic Acid  (peroxisome)
   Genes: Acot8

647. Transport of Dodecanedioic Acid by Diffusion (C12DCTD)
   Dodecanedioic Acid [peroxisome] ⇌ Dodecanedioic Acid [cytoplasm]

648. Activation of Dodecanedioic Acid (C12DCACT)
   ATP + CoA + Dodecanedioic Acid → AMP + Diphosphate + Dodecanedioyl Coenzyme A  (cytoplasm)

649. Transport of Glutaryl Coenzyme A from Mitochondria into Cytosol (GLUTCOAACBP)
   Glutaryl Coenzyme A [mitochondrion] ⇌ Glutaryl Coenzyme A [cytoplasm]
   Genes: Dbi

650. Transport of 3-Hydroxyisovalerylcoa from Mitochondria into the Cytosol (HIVCACBP)
   3-Hydroxyisovaleryl Coenzyme A [mitochondrion] ⇌ 3-Hydroxyisovaleryl Coenzyme A [cytoplasm]
   Genes: Dbi

651. Transport of Isovaleryl-CoA from mitochondria into cytosol (IVCOAACBP)
   Isovaleryl Coenzyme A [mitochondrion] → Isovaleryl Coenzyme A [cytoplasm]
   Genes: Dbi

652. Uptake of Vaccenic Acid (OCT11EFATP_1)
   ATP [cytoplasm] + CoA [cytoplasm] + Vaccenic Acid [extracellular] → AMP [cytoplasm] + Diphosphate [cytoplasm] + 11-Octadecenoyl Coenzyme A [cytoplasm]
   Genes: Slc27a1 or Slc27a2 or Slc27a3 or Slc27a4 or Slc27a5 or Slc27a6

653. Thioesterification of suberyl coa for release into cytosol (SBCOAACOTx)
   H2O + Suberyl Coenzyme A → H+ + CoA + Suberic Acid  (peroxisome)
   Genes: Acot8

654. Transport of suberic acid into cytosol (diffusion) (SUBEACTD)
   Suberic Acid [peroxisome] ⇌ Suberic Acid [cytoplasm]

655. Activation of suberic acid for formation of suberyl carnitine (SUBERICACT)
   ATP + CoA + Suberic Acid → AMP + Diphosphate + Suberyl Coenzyme A  (cytoplasm)

656. Thioesterification of sebacoylcoa for release into cytosol (SEBCOAPET)
   H2O + Sebacoyl Coenzyme A → H+ + CoA + Sebacicacid  (peroxisome)
   Genes: Acot8

657. Thioesterification of succinyl coa for release into cytosol (SUCCOAPET), EC 3.1.2.3
   H2O + Succinyl Coenzyme A → H+ + CoA + Succinate  (peroxisome)
   Genes: Acot4 or Acot8

658. Hydrolysis of Fatty Acyl Coenzyme A (14:1) (TTDCEAc)
   H2O + Tetradecenoyl Coenzyme A (N-C14:1) → H+ + CoA + 9E-Tetradecenoic Acid (N-C14:1)  (cytoplasm)
   Genes: Acot3

659. Formation of 3-Hydroxy-Adipoyl Coa (3HADICOAx)
   Oxygen + H2O + Adipoyl Coenzyme A → Hydrogen Peroxide + 3-Hydroxy-Adipoyl Coenzyme A  (peroxisome)
   Genes: (Acox1 and Ech1) or (Acox1 and Ehhadh)

660. Formation of 3-Hydroxy-Adipate (3HADPACx)
   H2O + 3-Hydroxy-Adipoyl Coenzyme A → H+ + CoA + 3-Hydroxy-Adipate  (peroxisome)

661. Formation of 3-Hydroxy-Sebacoyl Coa (3OHSEBCOAx)
   Oxygen + H2O + Sebacoyl Coenzyme A → Hydrogen Peroxide + 3-Hydroxy-Sebacoyl Coenzyme A  (peroxisome)
   Genes: (Acox1 and Ech1) or (Acox1 and Ehhadh)

662. Formation of 3-Hydroxy-Sebacic Acid (3OHSEBACx)
   H2O + 3-Hydroxy-Sebacoyl Coenzyme A → H+ + CoA + 3-Hydroxy-Sebacic Acid  (peroxisome)

663. Formation of 3-Hydoxy-Suberyl Coa (3OHSUBCOAx)
   Oxygen + H2O + Suberyl Coenzyme A → Hydrogen Peroxide + 3-Hydoxy-Suberyl Coenzyme A  (peroxisome)
   Genes: (Acox1 and Ech1) or (Acox1 and Ehhadh)

664. Formation of 3-Hydoxy-Suberic Acid (3OHSUBACx)
   H2O + 3-Hydoxy-Suberyl Coenzyme A → H+ + CoA + 3-Hydoxy-Suberic Acid  (peroxisome)

665. Palmitoyl Coenzyme A Hydrolase (HMR_0193)
   H2O + Tridecanoyl Coenzyme A → H+ + CoA + Tridecanoic Acid  (cytoplasm)
   Genes: Acot7 or Acot2 or Baat or Acot4 or Acot3 or Acot6

666. Palmitoyl Coenzyme A Hydrolase (HMR_0201)
   H2O + 9E-Tetradecenoyl Coenzyme A → H+ + CoA + 9E-Tetradecenoic Acid (N-C14:1)  (cytoplasm)
   Genes: Acot7 or Acot2 or Baat or Acot4 or Acot3 or Acot6

667. Palmitoyl Coenzyme A Hydrolase (HMR_0206)
   H2O + Cis-Myrist-7-Enoyl Coenzyme A → H+ + CoA + 7Z-Tetradecenoic Acid  (cytoplasm)
   Genes: Acot7 or Acot2 or Baat or Acot4 or Acot3 or Acot6

668. Palmitoyl Coenzyme A Hydrolase (HMR_0210)
   H2O + 5Z-Tetradecenoyl Coenzyme A → H+ + CoA + 5Z-Tetradecenoic Acid  (cytoplasm)
   Genes: Acot7 or Acot2 or Baat or Acot4 or Acot3 or Acot6

669. Palmitoyl Coenzyme A Hydrolase (HMR_0234)
   H2O + 7Z-Hexadecenoyl Coenzyme A → H+ + CoA + 7Z-Hexadecenoic Acid  (cytoplasm)
   Genes: Acot7 or Acot2 or Baat or Acot4 or Acot3 or Acot6

670. Palmitoyl Coenzyme A Hydrolase (HMR_0242)
   H2O + 10Z-Heptadecenoyl Coenzyme A → H+ + CoA + 10Z-Heptadecenoic Acid  (cytoplasm)
   Genes: Acot7 or Acot2 or Baat or Acot4 or Acot3 or Acot6

671. Palmitoyl Coenzyme A Hydrolase (HMR_0246)
   H2O + 9Z-Heptadecenoyl Coenzyme A → H+ + CoA + 9Z-Heptadecenoic Acid  (cytoplasm)
   Genes: Acot7 or Acot2 or Baat or Acot4 or Acot3 or Acot6

672. Palmitoyl Coenzyme A Hydrolase (HMR_0256)
   H2O + 13Z-Octadecenoyl Coenzyme A → H+ + CoA + 13Z-Octadecenoic Acid  (cytoplasm)
   Genes: Acot7 or Acot2 or Baat or Acot4 or Acot3 or Acot6

673. Palmitoyl Coenzyme A Hydrolase (HMR_0260)
   H2O + 11Z-Octadecenoyl Coenzyme A → H+ + CoA + Vaccenic Acid  (cytoplasm)
   Genes: Acot7 or Acot2 or Baat or Acot4 or Acot3 or Acot6

674. Fatty-Acid- Coenzyme A Ligase (FACOAL1812_1)
   ATP + CoA + Vaccenic Acid → AMP + Diphosphate + 11-Octadecenoyl Coenzyme A  (cytoplasm)
   Genes: Acsl1

675. Palmitoyl Coenzyme A Hydrolase (HMR_0268)
   H2O + 9E-Octadecenoic Acid → H+ + CoA + (9E)-Octadecenoic Acid  (cytoplasm)
   Genes: Acot7 or Acot2 or Baat or Acot4 or Acot3 or Acot6

676. Fatty-acid--CoA ligase (FACOAL1813)
   ATP + CoA + (9E)-Octadecenoic Acid → AMP + Diphosphate + (2E)-Octadecenoyl Coenzyme A  (cytoplasm)
   Genes: Acsl1

677. Palmitoyl Coenzyme A Hydrolase (HMR_0272)
   H2O + 7Z-Octadecenoyl Coenzyme A → H+ + CoA + 7Z-Octadecenoic Acid  (cytoplasm)
   Genes: Acot7 or Acot2 or Baat or Acot4 or Acot3 or Acot6

678. Palmitoyl Coenzyme A Hydrolase (HMR_0290)
   H2O + 13Z-Eicosenoyl Coenzyme A → H+ + CoA + 13Z-Eicosenoic Acid  (cytoplasm)
   Genes: Acot7 or Acot2 or Baat or Acot4 or Acot3 or Acot6

679. Palmitoyl Coenzyme A Hydrolase (HMR_0298)
   H2O + 9Z-Eicosenoyl Coenzyme A → H+ + CoA + 9Z-Eicosenoic Acid  (cytoplasm)
   Genes: Acot7 or Acot2 or Baat or Acot4 or Acot3 or Acot6

680. Palmitoyl Coenzyme A Hydrolase (HMR_0302)
   H2O + 8Z,11Z-Eicosadienoyl Coenzyme A → H+ + CoA + 8Z,11Z-Eicosadienoic Acid  (cytoplasm)
   Genes: Acot7 or Acot2 or Baat or Acot4 or Acot3 or Acot6

681. Palmitoyl Coenzyme A Hydrolase (HMR_0306)
   H2O + 5Z,8Z,11Z-Eicosatrienoyl Coenzyme A → CoA + 5Z,8Z,11Z-Eicosatrienoic Acid  (cytoplasm)
   Genes: Acot7 or Acot2 or Baat or Acot4 or Acot3 or Acot6

682. Palmitoyl Coenzyme A Hydrolase (HMR_0324)
   H2O + 11Z-Docosenoyl Coenzyme A → H+ + CoA + 11Z-Docosenoic Acid  (cytoplasm)
   Genes: Acot7 or Acot2 or Baat or Acot4 or Acot3 or Acot6

683. Palmitoyl Coenzyme A Hydrolase (HMR_0328)
   H2O + Tricosanoyl Coenzyme A → H+ + CoA + Tricosanoic Acid  (cytoplasm)
   Genes: Acot7 or Acot2 or Baat or Acot4 or Acot3 or Acot6

684. Palmitoyl Coenzyme A Hydrolase (HMR_0346)
   H2O + 17Z-Hexacosenoyl Coenzyme A → H+ + CoA + 17Z-Hexacosenoic Acid  (cytoplasm)
   Genes: Acot7 or Acot2 or Baat or Acot4 or Acot3 or Acot6

685. Palmitoyl Coenzyme A Hydrolase (HMR_0382)
   H2O + 11Z,14Z,17Z-Eicosatrienoyl Coenzyme A → H+ + CoA + 11Z,14Z,17Z-Eicosatrienoic Acid  (cytoplasm)
   Genes: Acot7 or Acot2 or Baat or Acot4 or Acot3 or Acot6

686. Palmitoyl Coenzyme A Hydrolase (HMR_0386)
   H2O + 13Z,16Z,19Z-Docosatrienoyl Coenzyme A → H+ + CoA + 13Z,16Z,19Z-Docosatrienoic Acid  (cytoplasm)
   Genes: Acot7 or Acot2 or Baat or Acot4 or Acot3 or Acot6

687. Palmitoyl Coenzyme A Hydrolase (HMR_0434)
   H2O + 13Z,16Z-Docosadienoyl Coenzyme A → H+ + CoA + 13Z,16Z-Docosadienoic Acid  (cytoplasm)
   Genes: Acot7 or Acot2 or Baat or Acot4 or Acot3 or Acot6

688. Acyl Coenzyme A Oxidase (HMR_3057)
   Oxygen + Hexacosanoyl Coenzyme A → Hydrogen Peroxide + (2E)-Hexacosenoyl Coenzyme A  (peroxisome)
   Genes: Acox3 or Acox1

689. Enoyl Coenzyme A Hydratase (HMR_3058)
   H2O + (2E)-Hexacosenoyl Coenzyme A → 3-Hydroxyhexacosanoyl Coenzyme A  (peroxisome)
   Genes: Ehhadh

690. 3-Hydroxyacyl Coenzyme A Dehydrogenase (HMR_3059)
   NAD+ + 3-Hydroxyhexacosanoyl Coenzyme A → H+ + NADH + 3-Oxohexacosyl Coenzyme A  (peroxisome)
   Genes: Ehhadh or Hsd17b4

691. Acetyl CoA acyltransferase  tetracosanoyl CoA   peroxisomal (ACACT9p)
   CoA + 3-Oxohexacosyl Coenzyme A → Acetyl Coenzyme A + Tetracosanoyl Coenzyme A  (peroxisome)
   Genes: Acaa1b

692. Acyl Coenzyme A Oxidase (HMR_3062)
   Tetracosanoyl Coenzyme A + Oxygen → Hydrogen Peroxide + (2E)-Tetracosenoyl Coenzyme A  (peroxisome)
   Genes: Acox3 or Acox1

693. Enoyl Coenzyme A Hydratase (HMR_3063)
   H2O + (2E)-Tetracosenoyl Coenzyme A → 3-Hydroxytetracosanoyl Coenzyme A  (peroxisome)
   Genes: Ehhadh

694. 3-Hydroxyacyl Coenzyme A Dehydrogenase (HMR_3064)
   NAD+ + 3-Hydroxytetracosanoyl Coenzyme A → H+ + NADH + 3-Oxotetracosanoyl Coenzyme A  (peroxisome)
   Genes: Ehhadh or Hsd17b4

695. Acetyl Coenzyme A C-Acyltransferase (HMR_3065)
   CoA + 3-Oxotetracosanoyl Coenzyme A → Acetyl Coenzyme A + Docosanoyl Coenzyme A  (peroxisome)
   Genes: Acaa1b or Myo5b

696. Acyl Coenzyme A Oxidase (HMR_3066)
   Oxygen + Docosanoyl Coenzyme A → Hydrogen Peroxide + (2E)-Docosenoyl Coenzyme A  (peroxisome)
   Genes: Acox3 or Acox1

697. Enoyl Coenzyme A Hydratase (HMR_3067)
   H2O + (2E)-Docosenoyl Coenzyme A → 3-Hydroxydocosanoyl Coenzyme A  (peroxisome)
   Genes: Ehhadh

698. 3-Hydroxyacyl Coenzyme A Dehydrogenase (HMR_3068)
   NAD+ + 3-Hydroxydocosanoyl Coenzyme A → H+ + NADH + 3-Oxodocosanoyl Coenzyme A  (peroxisome)
   Genes: Ehhadh or Hsd17b4

699. Acetyl Coenzyme A C-Acyltransferase (HMR_3069)
   CoA + 3-Oxodocosanoyl Coenzyme A → Acetyl Coenzyme A + Arachidoyl Coenzyme A  (peroxisome)
   Genes: Acaa1b or Myo5b

700. Acyl Coenzyme A Oxidase (HMR_3070)
   Oxygen + Arachidoyl Coenzyme A → Hydrogen Peroxide + (2E)-Eicosenoyl Coenzyme A  (peroxisome)
   Genes: Acox3 or Acox1

701. Enoyl Coenzyme A Hydratase (HMR_3071)
   H2O + (2E)-Eicosenoyl Coenzyme A → 3-Hydroxyeicosanoyl Coenzyme A  (peroxisome)
   Genes: Ehhadh

702. 3-Hydroxyacyl Coenzyme A Dehydrogenase (HMR_3072)
   NAD+ + 3-Hydroxyeicosanoyl Coenzyme A → H+ + NADH + 3-Oxoeicosanoyl Coenzyme A  (peroxisome)
   Genes: Ehhadh or Hsd17b4

703. Acetyl Coenzyme A C-Acyltransferase (HMR_3073)
   CoA + 3-Oxoeicosanoyl Coenzyme A → Acetyl Coenzyme A + Stearoyl Coenzyme A (N-C18:0 Coenzyme A)  (peroxisome)
   Genes: Acaa1b or Myo5b

704. Beta oxidation of long chain fatty acid (FAOXC180x)
   NAD+ + CoA + Oxygen + H2O + Stearoyl Coenzyme A (N-C18:0 Coenzyme A) → H+ + NADH + Acetyl Coenzyme A + Palmitoyl Coenzyme A (N-C16:0 Coenzyme A) + Hydrogen Peroxide  (peroxisome)
   Genes: (Acox1 and Hsd17b4 and Acaa1b) or (Acox1 and Acaa1b and Ehhadh) or (Acaa1b and Acox1 and Ehhadh) or (Hsd17b4 and Acaa1b and Acox1)

705. Acyl CoA oxidase  hexadecanoyl CoA   peroxisomal (ACOAO7p)
   Palmitoyl Coenzyme A (N-C16:0 Coenzyme A) + Oxygen → Hydrogen Peroxide + Trans-Hexadec-2-Enoyl Coenzyme A  (peroxisome)
   Genes: Acox1

706. (S)-3-Hydroxyhexadecanoyl Coenzyme A Hydro-Lyase (r0717)
   Trans-Hexadec-2-Enoyl Coenzyme A + H2O → 3S-Hydroxyhexadecanoyl Coenzyme A  (peroxisome)
   Genes: Hadha and Ehhadh and Echs1

707. (S)-3-Hydroxyhexadecanoyl Coenzyme A:NAD+ Oxidoreductase (r0715)
   NAD+ + 3S-Hydroxyhexadecanoyl Coenzyme A → H+ + NADH + 3-Oxopalmitoyl Coenzyme A  (peroxisome)
   Genes: Hadha and Ehhadh and Hadh

708. Acetyl CoA acyltransferase  tetradecanoyl CoA   peroxisomal (ACACT7p), EC 2.3.1.155, 2.3.1.16, 2.3.1.9
   CoA + 3-Oxopalmitoyl Coenzyme A → Acetyl Coenzyme A + Myristoyl Coenzyme A  (peroxisome)
   Genes: Acaa1b

709. Acyl-CoA Oxidase (r1444)
   Myristoyl Coenzyme A + Oxygen → Hydrogen Peroxide + (2E)-Tetradecenoyl Coenzyme A  (peroxisome)
   Genes: Acox3 or Acox1

710. (S)-3-Hydroxytetradecanoyl Coenzyme A Hydro-Lyase (r0721)
   H2O + (2E)-Tetradecenoyl Coenzyme A → (S)-3-Hydroxytetradecanoyl Coenzyme A  (peroxisome)
   Genes: Hadha and Ehhadh and Echs1